One subsystem of AGORA2 Enterococcus faecalis ATCC 19433, a genome-scale metabolic model of Enterococcus faecalis ATCC 19433, version 2.01: 171 reactions and 64 genes (part 2 of 2).

88. isopentadecanoyl-glycerol-3-phosphate O-acyltransferase, EC 2.3.1.15
   Glycerol 3-phosphate + H+ + fa3coa,Iso-C15:0 CoA Isopentadecanoyl-CoA → 1-isopentadecanoyl-sn-glycerol 3-phosphate (13-methyl-tetradecanoyl, iso-C15) + CoA  (cytosol)
   Genes: WP_002360243.1 or (WMC_RS10735 and WMC_RS16855)

89. isopentadecanoyl-1-acylglycerol-3-phosphate O-acyltransferase, EC 2.3.1.51
   1-isopentadecanoyl-sn-glycerol 3-phosphate (13-methyl-tetradecanoyl, iso-C15) + fa3coa,Iso-C15:0 CoA Isopentadecanoyl-CoA → CoA + H+ + 1,2-diisopentadecanoyl-sn-glycerol 3-phosphate (13-methyl-tetradecanoyl, iso-C15)  (cytosol)
   Genes: WP_002356461.1 or WMC_RS14950

90. isopentadecanoyl-phosphatidate cytidylyltransferase, EC 2.7.7.41
   CTP + H+ + 1,2-diisopentadecanoyl-sn-glycerol 3-phosphate (13-methyl-tetradecanoyl, iso-C15) → CDP-1,2-diisopentadecanoylglycerol (13-methyl-tetradecanoyl, iso-C15) + Diphosphate  (cytosol)
   Genes: WMC_RS14195 or WP_002359680.1

91. isopentadecanoyl-CDPdiacylglycerolsn-glycerol-3-phosphate 3-phosphatidyltransferase, EC 2.7.8.5
   CDP-1,2-diisopentadecanoylglycerol (13-methyl-tetradecanoyl, iso-C15) + Glycerol 3-phosphate → CMP + H+ + Phosphatidylglycerophosphate (13-methyltetradecanoyl, iso-C15)  (cytosol)
   Genes: WMC_RS17045 or WP_002365382.1

92. isopentadecanoyl-Phosphatidylglycerophosphate phosphohydrolase, EC 3.1.3.27
   H2O + Phosphatidylglycerophosphate (13-methyltetradecanoyl, iso-C15) → Phosphatidylglycerol (13-methyltetradecanoyl, iso-C15) + phosphate  (cytosol)
   Genes: WP_002355457.1

93. isohexadecanoyl-glycerol-3-phosphate O-acyltransferase, EC 2.3.1.15
   Glycerol 3-phosphate + H+ + fa6coa,Iso-C16:0 CoA Isohexadecanoyl-CoA → 1-isohexadecanoyl-sn-glycerol 3-phosphate (14-methyl-pentadecanoyl, iso-C16) + CoA  (cytosol)
   Genes: WP_002360243.1 or (WMC_RS16855 and WMC_RS10735)

94. isohexadecanoyl-1-acylglycerol-3-phosphate O-acyltransferase, EC 2.3.1.51
   1-isohexadecanoyl-sn-glycerol 3-phosphate (14-methyl-pentadecanoyl, iso-C16) + fa6coa,Iso-C16:0 CoA Isohexadecanoyl-CoA → CoA + H+ + 1,2-diisohexadecanoyl-sn-glycerol 3-phosphate (14-methyl-pentadecanoyl, iso-C16)  (cytosol)
   Genes: WMC_RS14950 or WP_002356461.1

95. isohexadecanoyl-phosphatidate cytidylyltransferase, EC 2.7.7.41
   CTP + H+ + 1,2-diisohexadecanoyl-sn-glycerol 3-phosphate (14-methyl-pentadecanoyl, iso-C16) → CDP-1,2-diisohexadecanoylglycerol (14-methyl-pentadecanoyl, iso-C16) + Diphosphate  (cytosol)
   Genes: WP_002359680.1 or WMC_RS14195

96. isohexadecanoyl-CDPdiacylglycerolsn-glycerol-3-phosphate 3-phosphatidyltransferase, EC 2.7.8.5
   CDP-1,2-diisohexadecanoylglycerol (14-methyl-pentadecanoyl, iso-C16) + Glycerol 3-phosphate → CMP + H+ + Phosphatidylglycerophosphate (14-methylpentadecanoyl, iso-C16)  (cytosol)
   Genes: WMC_RS17045 or WP_002365382.1

97. isohexadecanoyl-Phosphatidylglycerophosphate phosphohydrolase, EC 3.1.3.27
   H2O + Phosphatidylglycerophosphate (14-methylpentadecanoyl, iso-C16) → Phosphatidylglycerol (14-methylpentadecanoyl, iso-C16) + phosphate  (cytosol)
   Genes: WP_002355457.1

98. isoheptadecanoyl-glycerol-3-phosphate O-acyltransferase, EC 2.3.1.15
   Glycerol 3-phosphate + fa11coa, Iso-C17:0 CoA Isoheptadecanoyl-CoA → 1-isoheptadecanoyl-sn-glycerol 3-phosphate (15-methyl-hexadecanoyl, iso-C17) + CoA  (cytosol)
   Genes: WP_002360243.1 or (WMC_RS16855 and WMC_RS10735)

99. isoheptadecanoyl-1-acylglycerol-3-phosphate O-acyltransferase, EC 2.3.1.51
   1-isoheptadecanoyl-sn-glycerol 3-phosphate (15-methyl-hexadecanoyl, iso-C17) + fa11coa, Iso-C17:0 CoA Isoheptadecanoyl-CoA → CoA + 1,2-diisoheptadecanoyl-sn-glycerol 3-phosphate (15-methyl-hexadecanoyl, iso-C17)  (cytosol)
   Genes: WP_002356461.1 or WMC_RS14950

100. isoheptadecanoyl-phosphatidate cytidylyltransferase, EC 2.7.7.41
   CTP + H+ + 1,2-diisoheptadecanoyl-sn-glycerol 3-phosphate (15-methyl-hexadecanoyl, iso-C17) → CDP-1,2-diisoheptadecanoylglycerol (15-methyl-hexadecanoyl, iso-C17) + Diphosphate  (cytosol)
   Genes: WMC_RS14195 or WP_002359680.1

101. isoheptadecanoyl-CDPdiacylglycerolsn-glycerol-3-phosphate 3-phosphatidyltransferase, EC 2.7.8.5
   CDP-1,2-diisoheptadecanoylglycerol (15-methyl-hexadecanoyl, iso-C17) + Glycerol 3-phosphate → CMP + H+ + Phosphatidylglycerophosphate (15-methyl-hexadecanoyl, iso-C17)  (cytosol)
   Genes: WP_002365382.1 or WMC_RS17045

102. isoheptadecanoyl-Phosphatidylglycerophosphate phosphohydrolase, EC 3.1.3.27
   H2O + Phosphatidylglycerophosphate (15-methyl-hexadecanoyl, iso-C17) → Phosphatidylglycerol (15-methyl-hexadecanoyl, iso-C17) + phosphate  (cytosol)
   Genes: WP_002355457.1

103. isoheptadecanoyl-CDPdiacylglycerol-serine O-phosphatidyltransferase, EC 2.7.8.8
   CDP-1,2-diisoheptadecanoylglycerol (15-methyl-hexadecanoyl, iso-C17) + L-serine → CMP + H+ + Phosphatidylserine (15-methyl-hexadecanoyl, iso-C17)  (cytosol)

104. isoheptadecanoyl-phosphatidylserine decarboxylase, EC 4.1.1.65
   H+ + Phosphatidylserine (15-methyl-hexadecanoyl, iso-C17) → CO2 + Phosphatidylethanolamine (15-methyl-hexadecanoyl, iso-C17)  (cytosol)

105. glycerol-3-phosphate cytidylyltransferase, EC 2.7.7.39
   CTP + Glycerol 3-phosphate + H+ → CDPglycerol + Diphosphate  (cytosol)
   Genes: WMC_RS08745 or WP_002360556.1

106. Glycerol-3-Phosphate Dehydrogenase (NAD), EC 1.1.1.94
   Glycerol 3-phosphate + NAD+ ⇌ Dihydroxyacetone phosphate + H+ + NADH  (cytosol)
   Genes: WMC_RS11250 or WMC_RS11250

107. Alkaline Phosphatase, EC 3.1.3.1
   Dihydroxyacetone phosphate + H2O → glycerone + phosphate  (cytosol)
   Genes: WP_002363788.1 or WP_002365280.1 or WMC_RS16205 or WP_002360109.1

108. glycerol-3-phosphate dehydrogenase (NADP), EC 1.1.1.94
   Glycerol 3-phosphate + NADP+ → Dihydroxyacetone phosphate + H+ + NADPH  (cytosol)
   Genes: WMC_RS11250 or WMC_RS11250

109. glycerol 3 phosphate oxidase, EC 1.1.3.21
   Glycerol 3-phosphate + O2 → Dihydroxyacetone phosphate + Hydrogen peroxide  (cytosol)
   Genes: WP_002384386.1 or WMC_RS11985

110. N-Acyl-L-amino-acid amidohydrolase
   N-Acyl-L-amino acid + H2O ⇌ R total + H+ + L-2-Amino acid  (cytosol)
   Genes: WP_002367472.1

111. apolipoprotein N acyl transferase, EC 2.3.1.-
   Acetyl-CoA + H2O + 2,3,4,5-Tetrahydrodipicolinate ⇌ N Acetyl L 2 amino 6 oxopimelate + CoA  (cytosol)
   Genes: 1169286.3.1505.peg

112. CTP:D-fructose-6-phosphate 1-phosphotransferase
   CTP + D-Fructose 6-phosphate ⇌ CDP + D-Fructose 1,6-bisphosphate + H+  (cytosol)
   Genes: WMC_RS06575

113. diacylglycerol kinase (n-C12:0), EC 2.7.1.107
   1,2-Diacyl-sn-glycerol (didodecanoyl, n-C12:0) + ATP → ADP + H+ + 1,2-didodecanoyl-sn-glycerol 3-phosphate  (cytosol)
   Genes: WP_002362556.1 or WP_002355572.1 or WP_002389614.1 or WP_002356498.1 or WMC_RS13850

114. diacylglycerol kinase (n-C14:0), EC 2.7.1.107
   1,2-Diacyl-sn-glycerol (ditetradecanoyl, n-C14:0) + ATP → ADP + H+ + 1,2-ditetradecanoyl-sn-glycerol 3-phosphate  (cytosol)
   Genes: WP_002362556.1 or WP_002355572.1 or WMC_RS13850 or WP_002356498.1 or WP_002389614.1

115. diacylglycerol kinase (n-C14:1), EC 2.7.1.107
   1,2-Diacyl-sn-glycerol (ditetradec-7-enoyl, n-C14:1) + ATP → ADP + H+ + 1,2-ditetradec-7-enoyl-sn-glycerol 3-phosphate  (cytosol)
   Genes: WP_002355572.1 or WP_002362556.1 or WMC_RS13850 or WP_002356498.1 or WP_002389614.1

116. diacylglycerol kinase (n-C16:0), EC 2.7.1.107
   1,2-Diacyl-sn-glycerol (dihexadecanoyl, n-C16:0) + ATP → ADP + H+ + 1,2-dihexadecanoyl-sn-glycerol 3-phosphate  (cytosol)
   Genes: WP_002356498.1 or WMC_RS13850 or WP_002389614.1 or WP_002355572.1 or WP_002362556.1

117. diacylglycerol kinase (n-C16:1), EC 2.7.1.107
   1,2-Diacyl-sn-glycerol (dihexadec-9-enoyl, n-C16:1) + ATP → ADP + H+ + 1,2-dihexadec-9-enoyl-sn-glycerol 3-phosphate  (cytosol)
   Genes: WP_002389614.1 or WP_002356498.1 or WMC_RS13850 or WP_002362556.1 or WP_002355572.1

118. diacylglycerol kinase (n-C18:0), EC 2.7.1.107
   1,2-Diacyl-sn-glycerol (dioctadecanoyl, n-C18:0) + ATP → ADP + H+ + 1,2-dioctadecanoyl-sn-glycerol 3-phosphate  (cytosol)
   Genes: WP_002362556.1 or WP_002355572.1 or WMC_RS13850 or WP_002356498.1 or WP_002389614.1

119. diacylglycerol kinase (n-C18:1), EC 2.7.1.107
   1,2-Diacyl-sn-glycerol (dioctadec-11-enoyl, n-C18:1) + ATP → ADP + H+ + 1,2-dioctadec-11-enoyl-sn-glycerol 3-phosphate  (cytosol)
   Genes: WP_002389614.1 or WP_002356498.1 or WMC_RS13850 or WP_002362556.1 or WP_002355572.1

120. Ethanolamine-Phosphate Cytidylyltransferase, EC 2.7.7.14
   (2-Aminoethyl)phosphonate + CTP + H+ → CMP-2-aminoethylphosphonate + Diphosphate  (cytosol)
   Genes: WMC_RS15530

121. Glycerophosphodiester Phosphodiesterase (Glycerophosphocholine), EC 3.1.4.2, 3.1.4.46
   sn-Glycero-3-phosphocholine + H2O → Choline + Glycerol 3-phosphate + H+  (cytosol)
   Genes: WMC_RS06750 or WMC_RS11880 or WP_002364138.1 or WP_010816140.1 or WP_010816095.1 or WMC_RS12835

122. Choline dehydrogenase (NADP)
   Choline + NADP+ ⇌ betaine aldehyde + H+ + NADPH  (cytosol)
   Genes: WP_010816200.1 or WMC_RS07260 or WMC_RS10705 or WP_002409953.1

123. Choline Kinase, EC 2.7.1.32
   ATP + Choline → ADP + choline phosphate(1-) + H+  (cytosol)
   Genes: WP_002355780.1 or WMC_RS07280

124. anteisoheptadecanoyl-Diacylglycerol kinase, EC 2.7.1.107
   1,2-Dianteisoheptadecanoyl-sn-glycerol + ATP → ADP + H+ + 1,2-dianteisoheptadecanoyl-sn-glycerol 3-phosphate (14-methyl-hexadecanoyl, anteiso-C17)  (cytosol)
   Genes: WP_002389614.1 or WP_002356498.1 or WMC_RS13850 or WP_002355572.1 or WP_002362556.1

125. anteisopentadecanoyl-Diacylglycerol kinase, EC 2.7.1.107
   1,2-Dianteisopentadecanoyl-sn-glycerol + ATP → ADP + H+ + 1,2-dianteisopentadecanoyl-sn-glycerol 3-phosphate (12-methyl-tetradecanoyl, anteiso-C15)  (cytosol)
   Genes: WMC_RS13850 or WP_002356498.1 or WP_002389614.1 or WP_002355572.1 or WP_002362556.1

126. isoheptadecanoyl-Diacylglycerol kinase, EC 2.7.1.107
   1,2-Diisoheptadecanoyl-sn-glycerol + ATP → ADP + H+ + 1,2-diisoheptadecanoyl-sn-glycerol 3-phosphate (15-methyl-hexadecanoyl, iso-C17)  (cytosol)
   Genes: WP_002362556.1 or WP_002355572.1 or WP_002356498.1 or WMC_RS13850 or WP_002389614.1

127. isohexadecanoyl-Diacylglycerol kinase, EC 2.7.1.107
   1,2-Diisohexadecanoyl-sn-glycerol + ATP → ADP + H+ + 1,2-diisohexadecanoyl-sn-glycerol 3-phosphate (14-methyl-pentadecanoyl, iso-C16)  (cytosol)
   Genes: WP_002356498.1 or WMC_RS13850 or WP_002389614.1 or WP_002355572.1 or WP_002362556.1

128. isopentadecanoyl-Diacylglycerol kinase, EC 2.7.1.107
   1,2-Diisopentadecanoyl-sn-glycerol + ATP → ADP + H+ + 1,2-diisopentadecanoyl-sn-glycerol 3-phosphate (13-methyl-tetradecanoyl, iso-C15)  (cytosol)
   Genes: WP_002362556.1 or WP_002355572.1 or WMC_RS13850 or WP_002356498.1 or WP_002389614.1

129. isotetradecanoyl-Diacylglycerol kinase, EC 2.7.1.107
   1,2-Diisotetradecanoyl-sn-glycerol + ATP → ADP + H+ + 1,2-diisotetradecanoyl-sn-glycerol 3-phosphate (12-methyl-tridecanoyl, iso-C14)  (cytosol)
   Genes: WP_002389614.1 or WMC_RS13850 or WP_002356498.1 or WP_002355572.1 or WP_002362556.1

130. Lysolecithin 2,3-acylmutase
   2-Acyl-Sn-Glycero-3-Phosphocholine ⇌ lysophosphatidylcholine  (cytosol)
   Genes: WMC_RS06270 or WP_002356936.1 or WMC_RS13915 or WMC_RS12795

131. Lysophospholipase L1 (2-acylglycerophosphoethanolamine, n-C12:0), EC 3.1.1.5
   1-Acyl-sn-glycero-3-phosphoethanolamine (n-C12:0) + H2O → laurate + sn-Glycero-3-phosphoethanolamine + H+  (cytosol)
   Genes: WMC_RS05650 or WP_002355392.1 or WMC_RS04070

132. Glycerophosphodiester phosphodiesterase (Glycerophosphoethanolamine), EC 3.1.4.46
   sn-Glycero-3-phosphoethanolamine + H2O → Ethanolamine + Glycerol 3-phosphate + H+  (cytosol)
   Genes: WP_010816140.1 or WP_010816095.1 or WMC_RS12835 or WMC_RS06750 or WP_002364138.1 or WMC_RS11880

133. Lysophospholipase L1 (2-acylglycerophosphoethanolamine, n-C14:0), EC 3.1.1.5
   1-Acyl-sn-glycero-3-phosphoethanolamine (n-C14:0) + H2O → sn-Glycero-3-phosphoethanolamine + H+ + tetradecanoate (n-C14:0)  (cytosol)
   Genes: WMC_RS05650 or WP_002355392.1 or WMC_RS04070

134. Lysophospholipase L1 (2-acylglycerophosphoethanolamine, n-C14:1), EC 3.1.1.5
   1-Acyl-sn-glycero-3-phosphoethanolamine (n-C14:1) + H2O → sn-Glycero-3-phosphoethanolamine + H+ + tetradecenoate (n-C14:1)  (cytosol)
   Genes: WP_002355392.1 or WMC_RS04070 or WMC_RS05650

135. Lysophospholipase L1 (2-acylglycerophosphoethanolamine, n-C16:0), EC 3.1.1.5
   1-Acyl-sn-glycero-3-phosphoethanolamine (n-C16:0) + H2O → sn-Glycero-3-phosphoethanolamine + H+ + Hexadecanoate (n-C16:0)  (cytosol)
   Genes: WMC_RS05650 or WMC_RS04070 or WP_002355392.1

136. Lysophospholipase L1 (2-acylglycerophosphoethanolamine, n-C16:1), EC 3.1.1.5
   1-Acyl-sn-glycero-3-phosphoethanolamine (n-C16:1) + H2O → sn-Glycero-3-phosphoethanolamine + H+ + Hexadecenoate (n-C16:1)  (cytosol)
   Genes: WMC_RS05650 or WMC_RS04070 or WP_002355392.1

137. Lysophospholipase L1 (2-acylglycerophosphoethanolamine, n-C18:0), EC 3.1.1.5
   1-Acyl-sn-glycero-3-phosphoethanolamine (n-C18:0) + H2O → sn-Glycero-3-phosphoethanolamine + H+ + octadecanoate (n-C18:0)  (cytosol)
   Genes: WMC_RS05650 or WP_002355392.1 or WMC_RS04070

138. Lysophospholipase L1 (2-acylglycerophosphoethanolamine, n-C18:1), EC 3.1.1.5
   1-Acyl-sn-glycero-3-phosphoethanolamine (n-C18:1) + H2O → sn-Glycero-3-phosphoethanolamine + H+ + octadecenoate (n-C18:1)  (cytosol)
   Genes: WMC_RS05650 or WP_002355392.1 or WMC_RS04070

139. Lysophospholipase L1 (2-acylglycerophosphoglycerol, n-C12:0), EC 3.1.1.5
   1-Acyl-sn-glycero-3-phosphoglycerol (n-C12:0) + H2O → laurate + Glycerophosphoglycerol + H+  (cytosol)
   Genes: WMC_RS04070 or WP_002355392.1 or WMC_RS05650

140. Glycerophosphodiester phosphodiesterase (Glycerophosphoglycerol), EC 3.1.4.46
   Glycerophosphoglycerol + H2O → Glycerol 3-phosphate + Glycerol + H+  (cytosol)
   Genes: WMC_RS06750 or WMC_RS11880 or WP_002364138.1 or WP_010816140.1 or WMC_RS12835 or WP_010816095.1

141. Lysophospholipase L1 (2-acylglycerophosphoglycerol, n-C14:0), EC 3.1.1.5
   1-Acyl-sn-glycero-3-phosphoglycerol (n-C14:0) + H2O → Glycerophosphoglycerol + H+ + tetradecanoate (n-C14:0)  (cytosol)
   Genes: WP_002355392.1 or WMC_RS04070 or WMC_RS05650

142. Lysophospholipase L1 (2-acylglycerophosphoglycerol, n-C14:1), EC 3.1.1.5
   1-Acyl-sn-glycero-3-phosphoglycerol (n-C14:1) + H2O → Glycerophosphoglycerol + H+ + tetradecenoate (n-C14:1)  (cytosol)
   Genes: WMC_RS04070 or WP_002355392.1 or WMC_RS05650

143. Lysophospholipase L1 (2-acylglycerophosphoglycerol, n-C16:0), EC 3.1.1.5
   1-Acyl-sn-glycero-3-phosphoglycerol (n-C16:0) + H2O → Glycerophosphoglycerol + H+ + Hexadecanoate (n-C16:0)  (cytosol)
   Genes: WMC_RS05650 or WP_002355392.1 or WMC_RS04070

144. Lysophospholipase L1 (2-acylglycerophosphoglycerol, n-C16:1), EC 3.1.1.5
   1-Acyl-sn-glycero-3-phosphoglycerol (n-C16:1) + H2O → Glycerophosphoglycerol + H+ + Hexadecenoate (n-C16:1)  (cytosol)
   Genes: WMC_RS05650 or WMC_RS04070 or WP_002355392.1

145. Lysophospholipase L1 (2-acylglycerophosphoglycerol, n-C18:0), EC 3.1.1.5
   1-Acyl-sn-glycero-3-phosphoglycerol (n-C18:0) + H2O → Glycerophosphoglycerol + H+ + octadecanoate (n-C18:0)  (cytosol)
   Genes: WMC_RS05650 or WP_002355392.1 or WMC_RS04070

146. Lysophospholipase L1 (2-acylglycerophosphoglycerol, n-C18:1), EC 3.1.1.5
   1-Acyl-sn-glycero-3-phosphoglycerol (n-C18:1) + H2O → Glycerophosphoglycerol + H+ + octadecenoate (n-C18:1)  (cytosol)
   Genes: WMC_RS05650 or WP_002355392.1 or WMC_RS04070

147. Lysophospholipase L2 (2-acylglycerophosphotidate, n-C12:0), EC 3.1.1.5
   2-dodecanoyl-sn-glycerol 3-phosphate + H2O → laurate + Glycerol 3-phosphate + 2 H+  (cytosol)
   Genes: WMC_RS04070 or WP_002355392.1 or WMC_RS05650

148. Lysophospholipase L2 (2-acylglycerophosphotidate, n-C14:0), EC 3.1.1.5
   2-tetradecanoyl-sn-glycerol 3-phosphate + H2O → Glycerol 3-phosphate + 2 H+ + tetradecanoate (n-C14:0)  (cytosol)
   Genes: WMC_RS05650 or WP_002355392.1 or WMC_RS04070

149. Lysophospholipase L2 (2-acylglycerophosphotidate, n-C14:1), EC 3.1.1.5
   2-tetradec-7-enoyl-sn-glycerol 3-phosphate + H2O → Glycerol 3-phosphate + 2 H+ + tetradecenoate (n-C14:1)  (cytosol)
   Genes: WMC_RS04070 or WP_002355392.1 or WMC_RS05650

150. Lysophospholipase L2 (2-acylglycerophosphotidate, n-C16:0), EC 3.1.1.5
   2-hexadecanoyl-sn-glycerol 3-phosphate + H2O → Glycerol 3-phosphate + 2 H+ + Hexadecanoate (n-C16:0)  (cytosol)
   Genes: WMC_RS04070 or WP_002355392.1 or WMC_RS05650

151. Lysophospholipase L2 (2-acylglycerophosphotidate, n-C16:1), EC 3.1.1.5
   2-hexadec-9-enoyl-sn-glycerol 3-phosphate + H2O → Glycerol 3-phosphate + 2 H+ + Hexadecenoate (n-C16:1)  (cytosol)
   Genes: WMC_RS05650 or WMC_RS04070 or WP_002355392.1

152. Lysophospholipase L2 (2-acylglycerophosphotidate, n-C18:0), EC 3.1.1.5
   2-octadecanoyl-sn-glycerol 3-phosphate + H2O → Glycerol 3-phosphate + 2 H+ + octadecanoate (n-C18:0)  (cytosol)
   Genes: WMC_RS05650 or WP_002355392.1 or WMC_RS04070

153. Lysophospholipase L2 (2-acylglycerophosphotidate, n-C18:1), EC 3.1.1.5
   2-octadec-11-enoyl-sn-glycerol 3-phosphate + H2O → Glycerol 3-phosphate + 2 H+ + octadecenoate (n-C18:1)  (cytosol)
   Genes: WMC_RS04070 or WP_002355392.1 or WMC_RS05650

154. Lysophospholipase L2 (2-acylglycerophosphoethanolamine, n-C12:0), EC 3.1.1.5
   2-Acyl-sn-glycero-3-phosphoethanolamine (n-C12:0) + H2O → laurate + sn-Glycero-3-phosphoethanolamine + H+  (cytosol)
   Genes: WP_002355392.1 or WMC_RS04070 or WMC_RS05650

155. Lysophospholipase L2 (2-acylglycerophosphoethanolamine, n-C14:0), EC 3.1.1.5
   2-Acyl-sn-glycero-3-phosphoethanolamine (n-C14:0) + H2O → sn-Glycero-3-phosphoethanolamine + H+ + tetradecanoate (n-C14:0)  (cytosol)
   Genes: WP_002355392.1 or WMC_RS04070 or WMC_RS05650

156. Lysophospholipase L2 (2-acylglycerophosphoethanolamine, n-C14:1), EC 3.1.1.5
   2-Acyl-sn-glycero-3-phosphoethanolamine (n-C14:1) + H2O → sn-Glycero-3-phosphoethanolamine + H+ + tetradecenoate (n-C14:1)  (cytosol)
   Genes: WMC_RS05650 or WP_002355392.1 or WMC_RS04070

157. Lysophospholipase L2 (2-acylglycerophosphoethanolamine, n-C16:0), EC 3.1.1.5
   2-Acyl-sn-glycero-3-phosphoethanolamine (n-C16:0) + H2O → sn-Glycero-3-phosphoethanolamine + H+ + Hexadecanoate (n-C16:0)  (cytosol)
   Genes: WMC_RS04070 or WP_002355392.1 or WMC_RS05650

158. Lysophospholipase L2 (2-acylglycerophosphoethanolamine, n-C16:1), EC 3.1.1.5
   2-Acyl-sn-glycero-3-phosphoethanolamine (n-C16:1) + H2O → sn-Glycero-3-phosphoethanolamine + H+ + Hexadecenoate (n-C16:1)  (cytosol)
   Genes: WMC_RS05650 or WP_002355392.1 or WMC_RS04070

159. Lysophospholipase L2 (2-acylglycerophosphoethanolamine, n-C18:0), EC 3.1.1.5
   2-Acyl-sn-glycero-3-phosphoethanolamine (n-C18:0) + H2O → sn-Glycero-3-phosphoethanolamine + H+ + octadecanoate (n-C18:0)  (cytosol)
   Genes: WMC_RS05650 or WP_002355392.1 or WMC_RS04070

160. Lysophospholipase L2 (2-acylglycerophosphoethanolamine, n-C18:1), EC 3.1.1.5
   2-Acyl-sn-glycero-3-phosphoethanolamine (n-C18:1) + H2O → sn-Glycero-3-phosphoethanolamine + H+ + octadecenoate (n-C18:1)  (cytosol)
   Genes: WMC_RS05650 or WP_002355392.1 or WMC_RS04070

161. Lysophospholipase L2 (2-acylglycerophosphoglycerol, n-C12:0), EC 3.1.1.5
   2-Acyl-sn-glycero-3-phosphoglycerol (n-C12:0) + H2O → laurate + Glycerophosphoglycerol + H+  (cytosol)
   Genes: WP_002355392.1 or WMC_RS04070 or WMC_RS05650

162. Lysophospholipase L2 (2-acylglycerophosphoglycerol, n-C14:0), EC 3.1.1.5
   2-Acyl-sn-glycero-3-phosphoglycerol (n-C14:0) + H2O → Glycerophosphoglycerol + H+ + tetradecanoate (n-C14:0)  (cytosol)
   Genes: WMC_RS05650 or WMC_RS04070 or WP_002355392.1

163. Lysophospholipase L2 (2-acylglycerophosphoglycerol, n-C14:1), EC 3.1.1.5
   2-Acyl-sn-glycero-3-phosphoglycerol (n-C14:1) + H2O → Glycerophosphoglycerol + H+ + tetradecenoate (n-C14:1)  (cytosol)
   Genes: WMC_RS04070 or WP_002355392.1 or WMC_RS05650

164. Lysophospholipase L2 (2-acylglycerophosphoglycerol, n-C16:0), EC 3.1.1.5
   2-Acyl-sn-glycero-3-phosphoglycerol (n-C16:0) + H2O → Glycerophosphoglycerol + H+ + Hexadecanoate (n-C16:0)  (cytosol)
   Genes: WMC_RS05650 or WMC_RS04070 or WP_002355392.1

165. Lysophospholipase L2 (2-acylglycerophosphoglycerol, n-C16:1), EC 3.1.1.5
   2-Acyl-sn-glycero-3-phosphoglycerol (n-C16:1) + H2O → Glycerophosphoglycerol + H+ + Hexadecenoate (n-C16:1)  (cytosol)
   Genes: WMC_RS04070 or WP_002355392.1 or WMC_RS05650

166. Lysophospholipase L2 (2-acylglycerophosphoglycerol, n-C18:0), EC 3.1.1.5
   2-Acyl-sn-glycero-3-phosphoglycerol (n-C18:0) + H2O → Glycerophosphoglycerol + H+ + octadecanoate (n-C18:0)  (cytosol)
   Genes: WP_002355392.1 or WMC_RS04070 or WMC_RS05650

167. Lysophospholipase L2 (2-acylglycerophosphoglycerol, n-C18:1), EC 3.1.1.5
   2-Acyl-sn-glycero-3-phosphoglycerol (n-C18:1) + H2O → Glycerophosphoglycerol + H+ + octadecenoate (n-C18:1)  (cytosol)
   Genes: WMC_RS04070 or WP_002355392.1 or WMC_RS05650

168. CTP:N-methylethanolamine-phosphate cytidylyltransferase
   N-methylethanolaminium phosphate(1-) + CTP + H+ ⇌ CDP-N-methylethanolamine + Diphosphate  (cytosol)
   Genes: WMC_RS12870 or WP_002378508.1 or WP_002410863.1

169. Serine-phosphoethanolamine ethanolaminephosphohydrolase
   H2O + Serine phosphoethanolamine ⇌ O-phosphonatoethanaminium(1-) + H+ + L-serine  (cytosol)
   Genes: WMC_RS10550

170. Phosphoethanolamine Cytidyltransferase, EC 2.7.7.14
   CTP + O-phosphonatoethanaminium(1-) + H+ → CDP-ethanolamine(1-) + Diphosphate  (cytosol)
   Genes: WMC_RS15530

171. Alkyl Acylglycerol Phosphoethanolamine Transferase
   1-alkyl 2-acylglycerol + CDP-ethanolamine(1-) + H+ → 1-alkyl 2-acylglycerol 3-phosphoethanolamine + CMP + H2O  (cytosol)
   Genes: WMC_RS07755 or WP_002355894.1

Subsystem: Glycerophospholipid metabolism